yeastGEM (demilappa/WorkshopTest1): Riboflavin metabolism
Organism: an organism or community that the file does not name
9 reactions and 9 genes.
The model file names no subsystems; reactions are grouped by the subsystem or pathway that their identifiers have in BiGG, VMH, KEGG or MetaCyc, so a group may be only a fragment of its pathway.

reaction | equation | compartment | EC | gene rule | PMID
r_0038: 3,4-dihydroxy-2-butanone-4-phosphate synthase | D-ribulose 5-phosphate → 2-hydroxy-3-oxobutyl phosphate + formate + H+ | cytoplasm | 4.1.99.12 | RIB3 [YDR487C] | 12595523
r_0967: riboflavin synthase | 2-hydroxy-3-oxobutyl phosphate + 5-amino-6-(D-ribitylamino)uracil → 6,7-dimethyl-8-(1-D-ribityl)lumazine + 2 H2O + phosphate | cytoplasm | 2.5.1.78 | RIB4 [YOL143C] | -
r_0968: riboflavin synthase | 2 6,7-dimethyl-8-(1-D-ribityl)lumazine → 5-amino-6-(D-ribitylamino)uracil + riboflavin | cytoplasm | 2.5.1.9 | RIB5 [YBR256C] | -
r_0965: riboflavin kinase | ATP + riboflavin → ADP + FMN + H+ | cytoplasm | 2.7.1.26 | FMN1 [YDR236C] | -
r_0440: FMN adenylyltransferase | ATP + FMN + H+ → diphosphate + FAD | cytoplasm | 2.7.7.2 | FAD1 [YDL045C] | -
r_0116: acid phosphatase (secreted) | FMN + H2O → phosphate + riboflavin | extracellular | 3.1.3.2 | PHO11 [YAR071W] or PHO5 [YBR093C] | 13405892
r_0525: GTP cyclohydrolase II | GTP + 3 H2O → 2,5-diamino-4-hydroxy-6-(5-phosphoribosylamino)pyrimidine + diphosphate + formate + 2 H+ | cytoplasm | 3.5.4.25 | RIB1 [YBL033C] | -
r_0015: 2,5-diamino-6-ribosylamino-4(3H)-pyrimidinone 5'-phosphate reductase (NADPH) | 2,5-diamino-4-hydroxy-6-(5-phosphoribosylamino)pyrimidine + H+ + NADPH → 2,5-diamino-6-(5-phosphono)ribitylamino-4(3H)-pyrimidinone + NADP(+) | cytoplasm | 1.1.1.302 | RIB7 [YBR153W] | 9068650
r_0966: riboflavin kinase | ATP + riboflavin → ADP + FMN + H+ | mitochondrion | 2.7.1.26 | FMN1 [YDR236C] | -